One subsystem of Escherichia_coli_O157:H7_str._Sakai_Metacyc (JunGeng/Microbiota-D3), a genome-scale metabolic model of Escherichia coli O157:H7 str. Sakai: 3 reactions and 3 genes.

1. dUTP diphosphatase;dUTP pyrophosphohydrolase;deoxyuridine 5'-triphosphate nucleotidohydrolase;deoxyuridine triphosphatase, EC 3.6.1.23, 3.6.1.9
   dUTP + H2O -> dUMP + diphosphate + H+  (system)
   Genes: nudI or dut

2. dCTP pyrophosphohydrolase;dCTP diphosphatase, EC 3.6.1.9, 3.6.1.12, 3.6.1.65
   dCTP + H2O -> dCMP + diphosphate + H+  (system)
   Genes: nudI

3. 5-hydroxy-CTP diphosphohydrolase
   5-hydroxy-CTP + H2O -> 5-hydroxy-CMP + diphosphate + H+  (system)
   Genes: nudG

Subsystem: pyrimidine deoxyribonucleotides dephosphorylation